Cardiolipin Biosynthesis CL(15:1(9Z)/15:1(9Z)/16:0/18:0) (SMP0011373, PW012231)

Organism: Saccharomyces cerevisiae
Category: Metabolic

Description:
The biosynthesis of cardiolipin (CL) begins in the endoplasmic reticulum. Glycerone phosphate interacts with an NADPH resulting in the release of NADP and glycerol 3-phosphate. Glycerol 3-phosphate reacts with glycerol-3-phosphate O-acyltransferase resulting in the release of 1-acyl-sn-glycerol 3-phosphate (lysophosphatidic acid or LysoPA). The resulting compound reacts with an acyl-CoA via lysophosphatidate acyltransferase, resulting in the release of a phosphatidic acid (PA or 1,2-diacyl-sn-glycerol 3-phosphate). Phosphatidic acid is transported to the mitochondrial outer membrane. Once in, it gets transported into the mitochondrial inner membrane. The phosphatidic acid reacts with cytidine triphosphate through a phosphatidate cytidyltransferase resulting in the release of a CDP-diacylglycerol (CDP-DG). The resulting compound reacts with a glycerol 3-phosphate through a CDP-diacylglycerol-glycerol-3-phosphate 3-phosphatidyltransferase resulting in the release of cytidine monophosphate and phosphatidylglycerophosphate (PGP). PGP reacts with phosphatidylglycerophosphatase GEP4 resulting in the release of phosphatidylglycerol (PG). PG reacts with a CDP-DG through a cardiolipin synthase resulting in the release of CL and cytidine monophosphate. Cardiolipin remodelling begins with the removal of an acyl chain to form 1-monolysocardiolipin (1-MLCL) via the lipase Cld1p. This is followed by the enzyme Taz1p transferring an acyl chain from a phospholipid (e.g. phosphatidylcholine) to reform cardiolipin.

Proteins:
Glycerol-3-phosphate O-acyltransferase 2 (GPT2, P36148); Glycerol-3-phosphate O-acyltransferase 1 (SCT1, P32784); acyl-CoA:lyso-phospholipid acyltransferase (ALE1, Q08548); Probable 1-acyl-sn-glycerol-3-phosphate acyltransferase (SLC1, P33333); Lipase 4 (TGL4, P36165); Lysophosphatidic acid:oleoyl-CoA acyltransferase 1 (LOA1, Q06508); Lipase 5 (TGL5, Q12043); CDP-diacylglycerol--glycerol-3-phosphate 3-phosphatidyltransferase (PGS1, P25578); Phosphatidate cytidylyltransferase, mitochondrial (TAM41, P53230); Phosphatidylglycerophosphatase GEP4, mitochondrial (GEP4, P38812); Protein UPS1, mitochondrial (UPS1, Q05776); Mitochondrial distribution and morphology protein 34 (MDM34, P53083); Phosphatidate cytidylyltransferase (CDS1, P38221); Mitochondrial distribution and morphology protein 35 (MDM35, O60200); Maintenance of mitochondrial morphology protein 1 (MMM1, P41800); Mitochondrial distribution and morphology protein 10 (MDM10, P18409); Mitochondrial distribution and morphology protein 12 (MDM12, Q92328); Cardiolipin synthase (CMP-forming) (CRD1, Q07560); lipase Cldp1 (CENPK1137D_3078, N1P9W4); transacylase Taz1p (CENPK1137D_1833, N1NWI7)

Metabolites:
(2E)-Hexadecenoyl-CoA; 1-MLCL(0:0/15:1(9Z)/15:1(9Z)/16:0); 1-palmitoylglycerol 3-phosphate; 2-MLCL(15:1(9Z)/15:1(9Z)/16:0/0:0); CDP-DG(15:1(9Z)/15:1(9Z)); CDP-DG(16:0/18:0); CL(15:1(9Z)/15:1(9Z)/16:0/18:0); Coenzyme A; Cytidine monophosphate; Cytidine triphosphate; Glycerol 3-phosphate; Glycerone phosphate; Hydrogen Ion; NADP; NADPH; PA(15:1(9Z)/15:1(9Z)); PG(15:1(9Z)/15:1(9Z)); PGP(15:1(9Z)/15:1(9Z)); Palmityl-CoA; Phosphate; Pyrophosphate; Water

Reactions and transport:
1. Hydrogen Ion + Glycerone phosphate + NADPH => NADP + Glycerol 3-phosphate
2. (2E)-Hexadecenoyl-CoA + Glycerol 3-phosphate => Coenzyme A + 1-palmitoylglycerol 3-phosphate; catalysed by Glycerol-3-phosphate O-acyltransferase (GPT2, SCT1)
3. Palmityl-CoA + 1-palmitoylglycerol 3-phosphate => Coenzyme A + PA(15:1(9Z)/15:1(9Z)); catalysed by oleoyl-CoA: lysophosphatidate acyltransferase (LOA1, ALE1, TGL4, SLC1, TGL5)
4. Transport: PA(15:1(9Z)/15:1(9Z)) [Mitochondrial Outer Membrane] => PA(15:1(9Z)/15:1(9Z)) [Inner Membrane]; transporter: Ups1/Mdm35p heterodimer (UPS1, MDM35)
5. Transport: PA(15:1(9Z)/15:1(9Z)) [Endoplasmic Reticulum] => PA(15:1(9Z)/15:1(9Z)) [Mitochondrial Outer Membrane]; transporter: ERMES COMPLEX (MMM1, MDM12, MDM10, MDM34)
6. Cytidine triphosphate + Hydrogen Ion + PA(15:1(9Z)/15:1(9Z)) => CDP-DG(15:1(9Z)/15:1(9Z)) + Pyrophosphate; catalysed by Phosphatidate cytidylyltransferase (CDS1, TAM41); EC 2.7.7.41
7. CDP-DG(15:1(9Z)/15:1(9Z)) + Glycerol 3-phosphate => PGP(15:1(9Z)/15:1(9Z)) + Cytidine monophosphate + Hydrogen Ion; catalysed by CDP-diacylglycerol--glycerol-3-phosphate 3-phosphatidyltransferase (PGS1); EC 2.7.8.5
8. PGP(15:1(9Z)/15:1(9Z)) + Water => PG(15:1(9Z)/15:1(9Z)) + Phosphate; catalysed by Phosphatidylglycerophosphatase GEP4, mitochondrial (GEP4); EC 3.1.3.27
9. PG(15:1(9Z)/15:1(9Z)) + CDP-DG(16:0/18:0) => Cytidine monophosphate + Hydrogen Ion + CL(15:1(9Z)/15:1(9Z)/16:0/18:0); catalysed by Cardiolipin synthase (CMP-forming) (CRD1); EC 2.7.8.41
10. CL(15:1(9Z)/15:1(9Z)/16:0/18:0) => CL(15:1(9Z)/15:1(9Z)/16:0/18:0) (the change is not specified)
11. CL(15:1(9Z)/15:1(9Z)/16:0/18:0) => 1-MLCL(0:0/15:1(9Z)/15:1(9Z)/16:0); catalysed by lipase Cldp1 (CENPK1137D_3078)
12. 1-MLCL(0:0/15:1(9Z)/15:1(9Z)/16:0) => 2-MLCL(15:1(9Z)/15:1(9Z)/16:0/0:0)
13. 2-MLCL(15:1(9Z)/15:1(9Z)/16:0/0:0) => 2-MLCL(15:1(9Z)/15:1(9Z)/16:0/0:0) (the change is not specified)
14. 2-MLCL(15:1(9Z)/15:1(9Z)/16:0/0:0) => CL(15:1(9Z)/15:1(9Z)/16:0/18:0); catalysed by transacylase Taz1p (CENPK1137D_1833)